# Cardiolipin Biosynthesis CL(a-13:0/i-16:0/21:0/21:0) (SMP0567515)

Organism: Bos taurus
Category: Metabolite Pathway / Metabolic
Propagated by homology from SMP0439167

## Description
Cardiolipin (CL) is an important component of the inner mitochondrial membrane where it constitutes about 20% of the total lipid composition. It is essential for the optimal function of numerous enzymes that are involved in mitochondrial energy metabolism (Wikipedia). Cardiolipin biosynthesis occurs mainly in the mitochondria, but there also exists an alternative synthesis route for CDP-diacylglycerol that takes place in the endoplasmic reticulum. This second route may supplement this pathway. All membrane-localized enzymes are coloured dark green in the image. First, dihydroxyacetone phosphate (or glycerone phosphate) from glycolysis is used by the cytosolic enzyme glycerol-3-phosphate dehydrogenase [NAD(+)] to synthesize sn-glycerol 3-phosphate. Second, the mitochondrial outer membrane enzyme glycerol-3-phosphate acyltransferase esterifies an acyl-group to the sn-1 position of sn-glycerol 3-phosphate to form 1-acyl-sn-glycerol 3-phosphate (lysophosphatidic acid or LPA). Third, the enzyme 1-acyl-sn-glycerol-3-phosphate acyltransferase converts LPA into phosphatidic acid (PA or 1,2-diacyl-sn-glycerol 3-phosphate) by esterifying an acyl-group to the sn-2 position of the glycerol backbone. PA is then transferred to the inner mitochondrial membrane to continue cardiolipin synthesis. Fourth, magnesium-dependent phosphatidate cytidylyltransferase catalyzes the conversion of PA into CDP-diacylglycerol. Fifth, CDP-diacylglycerol--glycerol-3-phosphate 3-phosphatidyltransferase synthesizes phosphatidylglycerophosphate (PGP). Sixth, phosphatidylglycerophosphatase and protein-tyrosine phosphatase dephosphorylates PGP to form phosphatidylglycerol (PG). Last, cardiolipin synthase catalyzes the synthesis of cardiolipin by transferring a phosphatidyl group from a second CDP-diacylglycerol to PG. It requires a divalent metal cation cofactor.

## Reactions among these elements
1. Dihydroxyacetone phosphate + NADH => Glycerol 3-phosphate + NAD; catalysed by Glycerol-3-phosphate dehydrogenase [NAD(+)], cytoplasmic (GPD1)
2. Anteisotridecanoyl-CoA + Glycerol 3-phosphate => Coenzyme A + LysoPA(a-13:0/0:0); catalysed by Glycerol-3-phosphate acyltransferase
3. LysoPA(a-13:0/0:0) + Isohexadecanoyl-CoA => PA(a-13:0/i-16:0) + Coenzyme A; catalysed by 1-Acyl-sn-glycerol-3-phosphate acyltransferase epsilon
4. Cytidine triphosphate + PA(a-13:0/i-16:0) => Pyrophosphate + CDP-DG(a-13:0/i-16:0); catalysed by Phosphatidate cytidylyltransferase 2
5. CDP-DG(a-13:0/i-16:0) + Glycerol 3-phosphate => PGP(a-13:0/i-16:0) + Cytidine monophosphate; catalysed by CDP-diacylglycerol--glycerol-3-phosphate 3-phosphatidyltransferase, mitochondrial

## Proteins
Glycerol-3-phosphate dehydrogenase [NAD(+)], cytoplasmic (GPD1, Q5EA88); Glycerol-3-phosphate dehydrogenase [NAD(+)], cytoplasmic (GPD1, Q2HJE6); Phosphatidate cytidylyltransferase 2 (CDS2, A0JNC1); CDP-diacylglycerol--glycerol-3-phosphate 3-phosphatidyltransferase, mitochondrial (PGS1, Q2KJ28); Glycerol-3-phosphate acyltransferase; 1-Acyl-sn-glycerol-3-phosphate acyltransferase epsilon; Phosphatidylglycerophosphatase and protein-tyrosine phosphatase 1; Cardiolipin synthase

## Genes in the diagram
GPAM, AGPAT4, PTPMT1, CRLS1

## Metabolites
Anteisotridecanoyl-CoA; CDP-DG(a-13:0/i-16:0); Coenzyme A; Cytidine monophosphate; Cytidine triphosphate; Dihydroxyacetone phosphate; Glycerol 3-phosphate; Hydrogen Ion; Isohexadecanoyl-CoA; LysoPA(a-13:0/0:0); NAD; NADH; PA(a-13:0/i-16:0); PG(16:0/16:0); PGP(a-13:0/i-16:0); Phosphate; Pyrophosphate; Water

## References
PMID 16305752, PMID 16276094, PMID 19393038